Metabolic pathways - Streptomyces luomodiensis (part 10 of 10)
KEGG pathway sluo01100
Organism: Streptomyces luomodiensis (Prokaryotes > Bacteria > Actinomycetota > Streptomyces)
Projected from a reference pathway through KEGG orthologs, so not all of it need apply to this organism.

## Further reactions
* UDP-N-acetylmuramoyl-L-alanyl-gamma-D-glutamyl-L-lysine <=> UDPMurNAc(oyl-L-Ala-D-gamma-Glu-L-Lys-D-Ala-D-Ala). ATP + UDP-N-acetylmuramoyl-L-alanyl-gamma-D-glutamyl-L-lysine + D-Alanyl-D-alanine <=> ADP + Orthophosphate + UDPMurNAc(oyl-L-Ala-D-gamma-Glu-L-Lys-D-Ala-D-Ala) (R04573, EC 6.3.2.10). Catalysed by UDP-N-acetylmuramoyl-tripeptide--D-alanyl-D-alanine ligase: PS467_12185.
* UDPMurNAc(oyl-L-Ala-D-gamma-Glu-L-Lys-D-Ala-D-Ala) <=> MurAc(oyl-L-Ala-D-gamma-Glu-L-Lys-D-Ala-D-Ala)-diphospho-undecaprenol. UDPMurNAc(oyl-L-Ala-D-gamma-Glu-L-Lys-D-Ala-D-Ala) + di-trans,poly-cis-Undecaprenyl phosphate <=> UMP + MurAc(oyl-L-Ala-D-gamma-Glu-L-Lys-D-Ala-D-Ala)-diphospho-undecaprenol (R05629, EC 2.7.8.13). Catalysed by phospho-N-acetylmuramoyl-pentapeptide-transferase: mraY.
* MurAc(oyl-L-Ala-D-gamma-Glu-L-Lys-D-Ala-D-Ala)-diphospho-undecaprenol <=> Undecaprenyl-diphospho-N-acetylmuramoyl-(N-acetylglucosamine)-L-alanyl-gamma-D-glutamyl-L-lysyl-D-alanyl-D-alanine. MurAc(oyl-L-Ala-D-gamma-Glu-L-Lys-D-Ala-D-Ala)-diphospho-undecaprenol + UDP-N-acetyl-alpha-D-glucosamine <=> Undecaprenyl-diphospho-N-acetylmuramoyl-(N-acetylglucosamine)-L-alanyl-gamma-D-glutamyl-L-lysyl-D-alanyl-D-alanine + UDP (R05662, EC 2.4.1.227). Catalysed by UDP-N-acetylglucosamine--N-acetylmuramyl-(pentapeptide) pyrophosphoryl-undecaprenol N-acetylglucosamine transferase: murG, PS467_25795.
* Undecaprenyl-diphospho-N-acetylmuramoyl-(N-acetylglucosamine)-L-alanyl-gamma-D-glutamyl-L-lysyl-D-alanyl-D-alanine <=> Undecaprenyl-diphospho-N-acetylmuramoyl-(N-acetylglucosamine)-L-alanyl-D-isoglutaminyl-L-lysyl-D-alanyl-D-alanine. ATP + Undecaprenyl-diphospho-N-acetylmuramoyl-(N-acetylglucosamine)-L-alanyl-gamma-D-glutamyl-L-lysyl-D-alanyl-D-alanine + Ammonia <=> ADP + Orthophosphate + Undecaprenyl-diphospho-N-acetylmuramoyl-(N-acetylglucosamine)-L-alanyl-D-isoglutaminyl-L-lysyl-D-alanyl-D-alanine (R05030, EC 6.3.5.13). Catalysed by lipid II isoglutaminyl synthase (glutamine-hydrolysing): PS467_05425; lipid II isoglutaminyl synthase (glutamine-hydrolysing): PS467_05420.
* XTP <=> Xanthosine 5'-phosphate. XTP + H2O <=> Xanthosine 5'-phosphate + Diphosphate (R02720, EC 3.6.1.66). Catalysed by XTP/dITP diphosphohydrolase: rdgB.
* Pantetheine <=> Pantetheine 4'-phosphate. ATP + Pantetheine <=> ADP + Pantetheine 4'-phosphate (R02971, EC 2.7.1.33). Catalysed by type I pantothenate kinase: coaA; type III pantothenate kinase: PS467_19645.
* UDP-N-acetylmuramoyl-L-alanine <=> UDP-N-acetylmuramate. ATP + UDP-N-acetylmuramate + L-Alanine <=> ADP + Orthophosphate + UDP-N-acetylmuramoyl-L-alanine (R03193, EC 6.3.2.8). Catalysed by UDP-N-acetylmuramate--alanine ligase: murC (PS467_30965).
* O-Acetyl-L-homoserine <=> L-Cystathionine. O-Acetyl-L-homoserine + L-Cysteine <=> L-Cystathionine + Acetate (R03217, EC 2.5.1.48). Catalysed by cystathionine gamma-synthase: PS467_26045.
* 4-Trimethylammoniobutanal <=> 4-Trimethylammoniobutanoate. 4-Trimethylammoniobutanal + NAD+ + H2O <=> 4-Trimethylammoniobutanoate + NADH + H+ (R03283, EC 1.2.1.3). Catalysed by aldehyde dehydrogenase (NAD+): PS467_00250, PS467_13265, PS467_17930, PS467_19835, PS467_36000, PS467_38525, PS467_39895.
* 3-Hydroxyphenylacetate <=> 3,4-Dihydroxyphenylacetate. 3-Hydroxyphenylacetate + Oxygen + NADH + H+ <=> 3,4-Dihydroxyphenylacetate + NAD+ + H2O (R03299, EC 1.14.14.9). Catalysed by flavin reductase (NADH): PS467_00795, PS467_02890.
* 2-Carboxy-2,5-dihydro-5-oxofuran-2-acetate <=> 3-Carboxy-cis,cis-muconate (R03307, EC 5.5.1.2). Catalysed by 3-carboxy-cis,cis-muconate cycloisomerase: pcaB (PS467_14385), PS467_35405.
* 3-Carboxy-cis,cis-muconate <=> 3,4-Dihydroxybenzoate. 3,4-Dihydroxybenzoate + Oxygen <=> 3-Carboxy-cis,cis-muconate (R01631, EC 1.13.11.3). Catalysed by protocatechuate 3,4-dioxygenase, alpha subunit: pcaG (PS467_14380); protocatechuate 3,4-dioxygenase, beta subunit: pcaH (PS467_14375).
* 2-Carboxy-2,5-dihydro-5-oxofuran-2-acetate <=> 2-Oxo-2,3-dihydrofuran-5-acetate. 2-Carboxy-2,5-dihydro-5-oxofuran-2-acetate <=> 2-Oxo-2,3-dihydrofuran-5-acetate + CO2 (R03470, EC 4.1.1.44). Catalysed by 4-carboxymuconolactone decarboxylase: PS467_34150, PS467_36030; 3-oxoadipate enol-lactonase / 4-carboxymuconolactone decarboxylase: PS467_02925, pcaD, PS467_31455.
* 2',3'-Cyclic AMP <=> 3'-AMP. 2',3'-Cyclic AMP + H2O <=> 3'-AMP (R03537, EC 3.1.4.16). Catalysed by 2',3'-cyclic-nucleotide 2'-phosphodiesterase / 3'-nucleotidase: PS467_11775.
* 3'-AMP <=> Adenosine. 3'-AMP + H2O <=> Adenosine + Orthophosphate (R01562, EC 3.1.3.6). Catalysed by 2',3'-cyclic-nucleotide 2'-phosphodiesterase / 3'-nucleotidase: PS467_11775.
* 2',3'-Cyclic UMP <=> 3'-UMP. 2',3'-Cyclic UMP + H2O <=> 3'-UMP (R03538, EC 3.1.4.16). Catalysed by 2',3'-cyclic-nucleotide 2'-phosphodiesterase / 3'-nucleotidase: PS467_11775.
* 3'-UMP <=> Uridine. 3'-UMP + H2O <=> Uridine + Orthophosphate (R01877, EC 3.1.3.6). Catalysed by 2',3'-cyclic-nucleotide 2'-phosphodiesterase / 3'-nucleotidase: PS467_11775.
* Carbamate <=> Carbamoyl phosphate. ATP + Carbamate <=> ADP + Carbamoyl phosphate (R01395, EC 6.3.5.5). Catalysed by carbamoyl-phosphate synthase large subunit: carB; carbamoyl-phosphate synthase small subunit: carA.
* D-Allose 6-phosphate <=> D-Allulose 6-phosphate (R09030, EC 5.3.1.6). Catalysed by ribose 5-phosphate isomerase B: PS467_15150, PS467_25815, PS467_38440.
* L-Selenocysteine <=> L-Alanine + Hydrogen selenide. L-Selenocysteine + Reduced acceptor <=> Hydrogen selenide + L-Alanine + Acceptor (R03599, EC 4.4.1.16). Catalysed by cysteine desulfurase / selenocysteine lyase: PS467_11415.
* 2-Dehydro-3-deoxy-L-fuconate <=> L-Fuconate. L-Fuconate <=> 2-Dehydro-3-deoxy-L-fuconate + H2O (R03688, EC 4.2.1.68). Catalysed by L-fuconate dehydratase: PS467_09905.
* Aminoacetone <=> Methylglyoxal. Aminoacetone + H2O + Oxygen <=> Methylglyoxal + Ammonia + Hydrogen peroxide (R02529, EC 1.4.3.21). Catalysed by primary-amine oxidase: PS467_31005, PS467_36800.
* Phylloquinone <=> Phylloquinol. Phylloquinone + NADH + H+ <=> Phylloquinol + NAD+ (R03816, EC 1.6.5.2). Catalysed by NAD(P)H dehydrogenase (quinone): PS467_15750; NAD(P)H dehydrogenase (quinone): PS467_00300, PS467_03255, wrbA; NAD(P)H dehydrogenase (quinone): PS467_00650, PS467_01180, PS467_23605.
* Glutaminyl-tRNA <=> L-Glutamyl-tRNA(Gln). Glutaminyl-tRNA + L-Glutamate + Orthophosphate + ADP <=> L-Glutamyl-tRNA(Gln) + L-Glutamine + ATP + H2O (R03905, EC 6.3.5.7). Catalysed by aspartyl-tRNA(Asn)/glutamyl-tRNA(Gln) amidotransferase subunit A: PS467_02680, PS467_16245, gatA (PS467_28885), PS467_37940; aspartyl-tRNA(Asn)/glutamyl-tRNA(Gln) amidotransferase subunit B: gatB (PS467_28895); aspartyl-tRNA(Asn)/glutamyl-tRNA(Gln) amidotransferase subunit C: gatC (PS467_28880).
* 2',3'-Cyclic CMP <=> 3'-CMP. 2',3'-Cyclic CMP + H2O <=> 3'-CMP (R03929, EC 3.1.4.16). Catalysed by 2',3'-cyclic-nucleotide 2'-phosphodiesterase / 3'-nucleotidase: PS467_11775.
* 3'-CMP <=> Cytidine. 3'-CMP + H2O <=> Cytidine + Orthophosphate (R02370, EC 3.1.3.6). Catalysed by 2',3'-cyclic-nucleotide 2'-phosphodiesterase / 3'-nucleotidase: PS467_11775.
* 3-Hydroxyisovaleryl-CoA <=> 3-Methylcrotonyl-CoA. 3-Hydroxyisovaleryl-CoA <=> 3-Methylcrotonyl-CoA + H2O (R04137, EC 4.2.1.17). Catalysed by enoyl-CoA hydratase: PS467_28605; 3-hydroxyacyl-CoA dehydrogenase / enoyl-CoA hydratase / 3-hydroxybutyryl-CoA epimerase: PS467_32860.
* Globoside <=> alpha-D-Galactosyl-(1->4)-beta-D-galactosyl-(1->4)-beta-D-glucosyl-(1<->1)-ceramide. alpha-D-Galactosyl-(1->4)-beta-D-galactosyl-(1->4)-beta-D-glucosyl-(1<->1)-ceramide + N-Acetyl-D-galactosamine <=> Globoside + H2O (R04184, EC 3.2.1.52). Catalysed by hexosaminidase: PS467_15920, PS467_16905, PS467_18280.
* alpha-D-Galactosyl-(1->4)-beta-D-galactosyl-(1->4)-beta-D-glucosyl-(1<->1)-ceramide <=> Lactosylceramide. alpha-D-Galactosyl-(1->4)-beta-D-galactosyl-(1->4)-beta-D-glucosyl-(1<->1)-ceramide + H2O <=> D-Galactose + Lactosylceramide (R03618, EC 3.2.1.22). Catalysed by alpha-galactosidase: PS467_35125; alpha-galactosidase: PS467_00535, PS467_00950, PS467_01965.
* (2S,3S)-3-Hydroxy-2-methylbutanoyl-CoA <=> 2-Methylacetoacetyl-CoA. (2S,3S)-3-Hydroxy-2-methylbutanoyl-CoA + NAD+ <=> 2-Methylacetoacetyl-CoA + NADH + H+ (R04203, EC 1.1.1.35). Catalysed by 3-hydroxyacyl-CoA dehydrogenase / enoyl-CoA hydratase / 3-hydroxybutyryl-CoA epimerase: PS467_32860.
* (2S,3S)-3-Hydroxy-2-methylbutanoyl-CoA <=> 2-Methylbut-2-enoyl-CoA. (2S,3S)-3-Hydroxy-2-methylbutanoyl-CoA <=> 2-Methylbut-2-enoyl-CoA + H2O (R04204, EC 4.2.1.17). Catalysed by enoyl-CoA hydratase: PS467_28605; 3-hydroxyacyl-CoA dehydrogenase / enoyl-CoA hydratase / 3-hydroxybutyryl-CoA epimerase: PS467_32860.
* 2-Methylbut-2-enoyl-CoA <=> (S)-2-Methylbutanoyl-CoA. (S)-2-Methylbutanoyl-CoA + Acceptor <=> 2-Methylbut-2-enoyl-CoA + Reduced acceptor (R03172, EC 1.3.8.5, 1.3.8.7). Catalysed by acyl-CoA dehydrogenase: PS467_00705, PS467_10200; short-chain 2-methylacyl-CoA dehydrogenase: PS467_15915.
* 2-Pyrone-4,6-dicarboxylate <=> (1E)-4-Oxobut-1-ene-1,2,4-tricarboxylate. 2-Pyrone-4,6-dicarboxylate + H2O <=> (1E)-4-Oxobut-1-ene-1,2,4-tricarboxylate (R04277, EC 3.1.1.57). Catalysed by 2-pyrone-4,6-dicarboxylate lactonase: PS467_17945.
* (1E)-4-Oxobut-1-ene-1,2,4-tricarboxylate <=> (1E,3E)-4-Hydroxybuta-1,3-diene-1,2,4-tricarboxylate (R07839, EC 5.3.2.8). Catalysed by 4-oxalomesaconate tautomerase: PS467_36385.
* 4-Hydroxyphenylethanol <=> 4-Hydroxyphenylacetaldehyde. 4-Hydroxyphenylethanol + NAD+ <=> 4-Hydroxyphenylacetaldehyde + NADH + H+ (R04304, EC 1.1.1.90). Catalysed by aryl-alcohol dehydrogenase: PS467_39275, PS467_40310.
* O-1-Alk-1-enyl-2-acyl-sn-glycero-3-phosphoethanolamine <=> 1-Alkenyl-2-acylglycerol. O-1-Alk-1-enyl-2-acyl-sn-glycero-3-phosphoethanolamine + H2O <=> 1-Alkenyl-2-acylglycerol + Ethanolamine phosphate (R07381, EC 3.1.4.3). Catalysed by phospholipase C: PS467_16215, PS467_37465.
* 4-Carboxy-4-hydroxy-2-oxoadipate <=> (1E)-4-Oxobut-1-ene-1,2,4-tricarboxylate. 4-Carboxy-4-hydroxy-2-oxoadipate <=> (1E)-4-Oxobut-1-ene-1,2,4-tricarboxylate + H2O (R04478, EC 4.2.1.83). Catalysed by 4-oxalmesaconate hydratase: PS467_02250, PS467_17940, PS467_40265.
* N-Acetyl-D-galactosaminyl-(N-acetylneuraminyl)-D-galactosyl-D-glucosylceramide <=> GM3. N-Acetyl-D-galactosaminyl-(N-acetylneuraminyl)-D-galactosyl-D-glucosylceramide + H2O <=> GM3 + N-Acetyl-D-galactosamine (R04586, EC 3.2.1.52). Catalysed by hexosaminidase: PS467_15920, PS467_16905, PS467_18280.
* GM3 <=> Lactosylceramide. Lactosylceramide + N-Acetylneuraminate <=> GM3 + H2O (R03491, EC 3.2.1.18). Catalysed by sialidase-1: PS467_12965, PS467_32035.
* 3-(3-Hydroxyphenyl)propanoic acid <=> 3-(2,3-Dihydroxyphenyl)propanoate. 3-(3-Hydroxyphenyl)propanoic acid + Oxygen + NADH + H+ <=> 3-(2,3-Dihydroxyphenyl)propanoate + H2O + NAD+ (R06786, EC 1.14.13.127). Catalysed by 3-(3-hydroxy-phenyl)propionate hydroxylase: PS467_01085, PS467_05765, PS467_08610, PS467_30065.
* Phenylpropanoate <=> cis-3-(Carboxy-ethyl)-3,5-cyclo-hexadiene-1,2-diol. Phenylpropanoate + Oxygen + NADH + H+ <=> cis-3-(Carboxy-ethyl)-3,5-cyclo-hexadiene-1,2-diol + NAD+ (R06782, EC 1.14.12.19). Catalysed by 3-phenylpropionate/trans-cinnamate dioxygenase ferredoxin reductase component: PS467_05720, PS467_12275, PS467_14175; 3-phenylpropionate/trans-cinnamate dioxygenase ferredoxin component: PS467_06660, PS467_11425.
* 5-Hydroxyindoleacetaldehyde <=> 5-Hydroxyindoleacetate. 5-Hydroxyindoleacetaldehyde + NAD+ + H2O <=> 5-Hydroxyindoleacetate + H+ + NADH (R04903, EC 1.2.1.3). Catalysed by aldehyde dehydrogenase (NAD+): PS467_00250, PS467_13265, PS467_17930, PS467_19835, PS467_36000, PS467_38525, PS467_39895.
* 5-Hydroxykynurenamine <=> 5-Hydroxykynurenine. 5-Hydroxykynurenamine + CO2 <=> 5-Hydroxykynurenine (R04909, EC 4.1.1.28). Catalysed by aromatic-L-amino-acid/L-tryptophan decarboxylase: PS467_34240.
* Se-Methyl-L-selenocysteine <=> Methaneselenol. Se-Methyl-L-selenocysteine + H2O <=> Pyruvate + Ammonia + Methaneselenol (R09366, EC 4.4.1.1). Catalysed by cystathionine gamma-lyase: PS467_21070.
* L-Selenocysteine <=> L-Selenocystathionine. O-Phosphorylhomoserine + L-Selenocysteine <=> L-Selenocystathionine + Orthophosphate (R04944, EC 2.5.1.48). Catalysed by cystathionine gamma-synthase: PS467_26045.
* L-Selenocystathionine <=> Selenohomocysteine. L-Selenocystathionine + H2O <=> Selenohomocysteine + Ammonia + Pyruvate (R04941, EC 4.4.1.13). Catalysed by cysteine-S-conjugate beta-lyase: PS467_01910.
* Selenohomocysteine <=> L-Selenomethionine. Selenohomocysteine + 5-Methyltetrahydropteroyltri-L-glutamate <=> L-Selenomethionine + Tetrahydropteroyltri-L-glutamate (R09365, EC 2.1.1.13). Catalysed by 5-methyltetrahydrofolate--homocysteine methyltransferase: metH.
* L-Selenomethionine <=> Methaneselenol. L-Selenomethionine + H2O <=> Methaneselenol + Ammonia + 2-Oxobutanoate (R04770, EC 4.4.1.1, 4.4.1.11). Catalysed by cystathionine gamma-lyase: PS467_21070; methionine-gamma-lyase: PS467_24940.
* L-Selenomethionine <=> Selenomethionyl-tRNA(Met). ATP + L-Selenomethionine + tRNA(Met) <=> AMP + Diphosphate + Selenomethionyl-tRNA(Met) (R04773, EC 6.1.1.10). Catalysed by methionyl-tRNA synthetase: metG (PS467_21715).
* L-Selenocysteine <=> L-Selenocystathionine. O-Succinyl-L-homoserine + L-Selenocysteine <=> L-Selenocystathionine + Succinate (R04946, EC 2.5.1.48). Catalysed by cystathionine gamma-synthase: PS467_26045.
* GA2 <=> Lactosylceramide. GA2 + H2O <=> Lactosylceramide + N-Acetyl-D-galactosamine (R03492, EC 3.2.1.52). Catalysed by hexosaminidase: PS467_15920, PS467_16905, PS467_18280.
* 2',3'-Cyclic GMP <=> Guanosine 3'-phosphate. 2',3'-Cyclic GMP + H2O <=> Guanosine 3'-phosphate (R05135, EC 3.1.4.16). Catalysed by 2',3'-cyclic-nucleotide 2'-phosphodiesterase / 3'-nucleotidase: PS467_11775.
* Guanosine 3'-phosphate <=> Guanosine. Guanosine 3'-phosphate + H2O <=> Guanosine + Orthophosphate (R02148, EC 3.1.3.6). Catalysed by 2',3'-cyclic-nucleotide 2'-phosphodiesterase / 3'-nucleotidase: PS467_11775.
* trans-3-Chloroacrylic acid <=> trans-3-Chloroallyl aldehyde. trans-3-Chloroallyl aldehyde + H2O <=> trans-3-Chloroacrylic acid + 2 H+ (R05237, EC 1.2.1.3). Catalysed by aldehyde dehydrogenase (NAD+): PS467_00250, PS467_13265, PS467_17930, PS467_19835, PS467_36000, PS467_38525, PS467_39895.
* trans-3-Chloroallyl aldehyde <=> trans-3-Chloro-2-propene-1-ol. trans-3-Chloro-2-propene-1-ol + NAD+ <=> trans-3-Chloroallyl aldehyde + NADH + H+ (R05233, EC 1.1.1.1). Catalysed by alcohol dehydrogenase: PS467_01240; S-(hydroxymethyl)glutathione dehydrogenase / alcohol dehydrogenase: PS467_13180; alcohol dehydrogenase, propanol-preferring: PS467_15395.
* cis-3-Chloroacrylic acid <=> cis-3-Chloroallyl aldehyde. cis-3-Chloroallyl aldehyde + H2O <=> cis-3-Chloroacrylic acid + 2 H+ (R05238, EC 1.2.1.3). Catalysed by aldehyde dehydrogenase (NAD+): PS467_00250, PS467_13265, PS467_17930, PS467_19835, PS467_36000, PS467_38525, PS467_39895.
* cis-3-Chloroallyl aldehyde <=> cis-3-Chloro-2-propene-1-ol. cis-3-Chloro-2-propene-1-ol + NAD+ <=> cis-3-Chloroallyl aldehyde + NADH + H+ (R05234, EC 1.1.1.1). Catalysed by alcohol dehydrogenase: PS467_01240; S-(hydroxymethyl)glutathione dehydrogenase / alcohol dehydrogenase: PS467_13180; alcohol dehydrogenase, propanol-preferring: PS467_15395.
* Chloroacetic acid <=> Chloroacetaldehyde. Chloroacetaldehyde + NAD+ + H2O <=> Chloroacetic acid + NADH + H+ (R05286, EC 1.2.1.3). Catalysed by aldehyde dehydrogenase (NAD+): PS467_00250, PS467_13265, PS467_17930, PS467_19835, PS467_36000, PS467_38525, PS467_39895.
* Chloroacetic acid <=> Glycolate. Chloroacetic acid + H2O <=> Glycolate + Hydrochloric acid (R05287, EC 3.8.1.3). Catalysed by haloacetate dehalogenase: PS467_03180, PS467_13120, PS467_24330.
* Adipate semialdehyde <=> Adipate. Adipate semialdehyde + NADP+ + H2O <=> Adipate + NADPH + H+ (R05099, EC 1.2.1.4). Catalysed by NADP-dependent aldehyde dehydrogenase: PS467_11225.
* 2-Chloromaleylacetate <=> 2-Maleylacetate. 2-Chloromaleylacetate + NADH <=> 2-Maleylacetate + NAD+ + Cl- (R05355, EC 1.3.1.32). Catalysed by maleylacetate reductase: PS467_01280.
* cis-2-Chloro-4-carboxymethylenebut-2-en-1,4-olide <=> 2-Chloromaleylacetate. cis-2-Chloro-4-carboxymethylenebut-2-en-1,4-olide + H2O <=> 2-Chloromaleylacetate (R05511, EC 3.1.1.45). Catalysed by carboxymethylenebutenolidase: PS467_05780, PS467_35315, PS467_35845.
* Biuret <=> Urea-1-carboxylate. Biuret + H2O <=> Urea-1-carboxylate + Ammonia (R05563, EC 3.5.1.84). Catalysed by biuret amidohydrolase: PS467_39785.
* D-Galactarate <=> 5-Dehydro-4-deoxy-D-glucarate. D-Galactarate <=> 5-Dehydro-4-deoxy-D-glucarate + H2O (R05608, EC 4.2.1.42). Catalysed by L-talarate/galactarate dehydratase: PS467_02600.
* Cobalt-precorrin 3 <=> Cobalt-precorrin 4. Cobalt-precorrin 3 + S-Adenosyl-L-methionine <=> Cobalt-precorrin 4 + S-Adenosyl-L-homocysteine (R05809, EC 2.1.1.131). Catalysed by precorrin-2 C20-methyltransferase / precorrin-3B C17-methyltransferase: PS467_04570.
* L-Allothreonine <=> Glycine. L-Allothreonine <=> Glycine + Acetaldehyde (R06171, EC 4.1.2.48). Catalysed by threonine aldolase: PS467_07200.
* (R,R)-Tartaric acid <=> 2-Hydroxy-3-oxosuccinate. (R,R)-Tartaric acid + NAD+ <=> 2-Hydroxy-3-oxosuccinate + NADH + H+ (R06180, EC 1.1.1.93). Catalysed by tartrate dehydrogenase/decarboxylase / D-malate dehydrogenase: PS467_13130, PS467_35565.
* (R)-Lipoate <=> Lipoyl-AMP. ATP + (R)-Lipoate <=> Diphosphate + Lipoyl-AMP (R07770, EC 6.3.1.20). Catalysed by lipoate---protein ligase: PS467_36175.
* 2-Fluorobenzoate <=> 2-Fluorocyclohexadiene-cis,cis-1,2-diol-1-carboxylate. 2-Fluorobenzoate + NADH + H+ + Oxygen <=> 2-Fluorocyclohexadiene-cis,cis-1,2-diol-1-carboxylate + NAD+ (R08100, EC 1.14.12.10). Catalysed by benzoate/toluate 1,2-dioxygenase subunit alpha: benA; benzoate/toluate 1,2-dioxygenase subunit beta: benB; benzoate/toluate 1,2-dioxygenase reductase component: benC.
* 3-Fluorobenzoate <=> 5-Fluorocyclohexadiene-cis,cis-1,2-diol-1-carboxylate. 3-Fluorobenzoate + NADH + H+ + Oxygen <=> 5-Fluorocyclohexadiene-cis,cis-1,2-diol-1-carboxylate + NAD+ (R08109, EC 1.14.12.10). Catalysed by benzoate/toluate 1,2-dioxygenase subunit alpha: benA; benzoate/toluate 1,2-dioxygenase subunit beta: benB; benzoate/toluate 1,2-dioxygenase reductase component: benC.
* 5-Fluorocyclohexadiene-cis,cis-1,2-diol-1-carboxylate <=> 4-Fluorocatechol. 5-Fluorocyclohexadiene-cis,cis-1,2-diol-1-carboxylate + NAD+ <=> 4-Fluorocatechol + NADH + CO2 + H+ (R08112, EC 1.3.1.25). Catalysed by dihydroxycyclohexadiene carboxylate dehydrogenase: benD.
* 4-Fluorocatechol <=> 3-Fluoro-cis,cis-muconate. 4-Fluorocatechol + Oxygen <=> 3-Fluoro-cis,cis-muconate (R08115, EC 1.13.11.1). Catalysed by catechol 1,2-dioxygenase: catA.
* 4-Fluoromuconolactone <=> 2-Maleylacetate. 4-Fluoromuconolactone + H2O <=> 2-Maleylacetate + Hydrofluoric acid (R08121, EC 3.1.1.45). Catalysed by carboxymethylenebutenolidase: PS467_05780, PS467_35315, PS467_35845.
* 4-Fluorobenzoate <=> 4-Fluorocyclohexadiene-cis,cis-1,2-diol-1-carboxylate. 4-Fluorobenzoate + NADH + H+ + Oxygen <=> 4-Fluorocyclohexadiene-cis,cis-1,2-diol-1-carboxylate + NAD+ (R08110, EC 1.14.12.10). Catalysed by benzoate/toluate 1,2-dioxygenase subunit alpha: benA; benzoate/toluate 1,2-dioxygenase subunit beta: benB; benzoate/toluate 1,2-dioxygenase reductase component: benC.
* 4-Fluorocyclohexadiene-cis,cis-1,2-diol-1-carboxylate <=> 4-Fluorocatechol. 4-Fluorocyclohexadiene-cis,cis-1,2-diol-1-carboxylate + NAD+ <=> 4-Fluorocatechol + NADH + CO2 + H+ (R08113, EC 1.3.1.25). Catalysed by dihydroxycyclohexadiene carboxylate dehydrogenase: benD.
* FADH2 <=> FAD. FADH2 + NAD+ <=> FAD + NADH + H+ (R09748, EC 1.5.1.36). Catalysed by flavin reductase (NADH): PS467_00795, PS467_02890.
* Reduced riboflavin <=> Riboflavin. Reduced riboflavin + NAD+ <=> Riboflavin + NADH + H+ (R09750, EC 1.5.1.36). Catalysed by flavin reductase (NADH): PS467_00795, PS467_02890.
* 1D-chiro-Inositol <=> 1-Keto-D-chiro-inositol. 1D-chiro-Inositol + NAD+ <=> 1-Keto-D-chiro-inositol + NADH + H+ (R09951, EC 1.1.1.369). Catalysed by myo-inositol 2-dehydrogenase / D-chiro-inositol 1-dehydrogenase: PS467_03085, PS467_15590.
* Linamarin <=> Acetone cyanohydrin. Linamarin + H2O <=> Acetone cyanohydrin + beta-D-Glucose (R10040, EC 3.2.1.21). Catalysed by beta-glucosidase: PS467_02105, bglX, PS467_13830, PS467_29590, PS467_40525; beta-glucosidase: PS467_08040, PS467_16070.
* Propan-2-ol <=> Acetone. Propan-2-ol + NAD+ <=> Acetone + NADH + H+ (R10703, EC 1.1.1.-). Catalysed by alcohol dehydrogenase: PS467_05115; NAD+-dependent secondary alcohol dehydrogenase Adh1: PS467_08570, PS467_37895.
* Propane-1,2-diol <=> Hydroxyacetone. Propane-1,2-diol + NAD+ <=> Hydroxyacetone + NADH + H+ (R10717, EC 1.1.1.6). Catalysed by glycerol dehydrogenase: PS467_28360.
* (S)-2-Aminobutanoate <=> 2-Oxobutanoate. (S)-2-Aminobutanoate + 2-Oxoglutarate <=> 2-Oxobutanoate + L-Glutamate (R10991, EC 2.6.1.42). Catalysed by branched-chain amino acid aminotransferase: PS467_24860, PS467_29015, PS467_33585.
* (S)-2-Aminobutanoate <=> gamma-L-Glutamyl-L-2-aminobutyrate. ATP + L-Glutamate + (S)-2-Aminobutanoate <=> ADP + Orthophosphate + gamma-L-Glutamyl-L-2-aminobutyrate (R10993, EC 6.3.2.2). Catalysed by glutamate---cysteine ligase: egtA.
* gamma-L-Glutamyl-L-2-aminobutyrate <=> Ophthalmate. ATP + gamma-L-Glutamyl-L-2-aminobutyrate + Glycine <=> ADP + Orthophosphate + Ophthalmate (R10994, EC 6.3.2.3). Catalysed by glutathione synthase: gshB.
* (R)-Lipoate <=> Enzyme N6-(lipoyl)lysine. ATP + (R)-Lipoate + [Lipoyl-carrier protein]-L-lysine <=> Protein N6-(lipoyl)lysine + AMP + Diphosphate (R11143, EC 6.3.1.20). Catalysed by lipoate---protein ligase: PS467_36175.
* (R)-Lipoate <=> Lipoylprotein. ATP + (R)-Lipoate + Glycine cleavage system H <=> Lipoylprotein + AMP + Diphosphate (R12433, EC 6.3.1.20). Catalysed by lipoate---protein ligase: PS467_36175.
* Dihydrolipoate <=> Dihydrolipoyl-AMP. ATP + Dihydrolipoate <=> Dihydrolipoyl-AMP + Diphosphate (R12434). Catalysed by lipoate---protein ligase: PS467_36175.
* Bilirubin <=> Biliverdin. Bilirubin + Oxidised coenzyme F420-(gamma-Glu)n <=> Biliverdin + Reduced coenzyme F420-(gamma-Glu)n (R12481, EC 1.3.98.-). Catalysed by F420H(2)-dependent biliverdin reductase: PS467_22115.
* Daidzin <=> Daidzein. Daidzin + H2O <=> Daidzein + beta-D-Glucose (R13051, EC 3.2.1.21). Catalysed by beta-glucosidase: PS467_02105, bglX, PS467_13830, PS467_29590, PS467_40525; beta-glucosidase: PS467_08040, PS467_16070.
* Acyl-[acyl-carrier protein] + Malonyl-[acyl-carrier protein] <=> 3-Oxoacyl-[acyl-carrier protein] + CO2 + Acyl-carrier protein (R02768, EC 2.3.1.179). Catalysed by 3-oxoacyl-[acyl-carrier-protein] synthase II: PS467_03225, PS467_07890, PS467_13810, PS467_16375, PS467_16385, PS467_16395, PS467_19200, PS467_19210.

## Other genes on the map
* PS467_25640: fatty acid desaturase [K00507; EC 1.14.19.1]
* PS467_03875: nuclear transport factor 2 family protein [K01822; EC 5.3.3.1]
* PS467_03880: nuclear transport factor 2 family protein [K01822; EC 5.3.3.1]
* atpB (PS467_28045): (GenBank) F0F1 ATP synthase subunit A [K02108]
* PS467_28055: F0F1 ATP synthase subunit B [K02109]
* PS467_28050: F0F1 ATP synthase subunit C [K02110]
* atpA (PS467_28065): (GenBank) F0F1 ATP synthase subunit alpha [K02111; EC 7.1.2.2, 7.2.2.1]
* atpD (PS467_28075): (GenBank) F0F1 ATP synthase subunit beta [K02112; EC 7.1.2.2, 7.2.2.1]
* PS467_28060: F0F1 ATP synthase subunit delta [K02113]
* PS467_28080: F0F1 ATP synthase subunit epsilon [K02114]
* PS467_28070: F0F1 ATP synthase subunit gamma [K02115]
* ctaD (PS467_04380): (GenBank) cytochrome c oxidase subunit I [K02274; EC 7.1.1.9]
* ctaD (PS467_10555): (GenBank) cytochrome c oxidase subunit I [K02274; EC 7.1.1.9]
* ctaD (PS467_12490): (GenBank) cytochrome c oxidase subunit I [K02274; EC 7.1.1.9]
* ctaD (PS467_15365): (GenBank) cytochrome c oxidase subunit I [K02274; EC 7.1.1.9]
* ctaD (PS467_40985): (GenBank) cytochrome c oxidase subunit I [K02274; EC 7.1.1.9]
* coxB (PS467_12495): (GenBank) cytochrome c oxidase subunit II [K02275; EC 7.1.1.9]
* PS467_12470: heme-copper oxidase subunit III [K02276; EC 7.1.1.9]
* PS467_12195: penicillin-binding transpeptidase domain-containing protein [K03587; EC 3.4.16.4]
* PS467_04510: NAD(P)/FAD-dependent oxidoreductase [K03885; EC 1.6.5.9]
* PS467_17680: NAD(P)/FAD-dependent oxidoreductase [K03885; EC 1.6.5.9]
* PS467_22630: NAD(P)/FAD-dependent oxidoreductase [K03885; EC 1.6.5.9]
* PS467_32610: FAD-dependent oxidoreductase [K03885; EC 1.6.5.9]
* PS467_12465: cytochrome c [K03889; EC 7.1.1.8]
* PS467_12460: Rieske 2Fe-2S domain-containing protein [K03890; EC 7.1.1.8]
* PS467_12455: cytochrome bc complex cytochrome b subunit [K03891; EC 7.1.1.8]
* PS467_16075: ubiquinol-cytochrome c reductase cytochrome b subunit [K03891; EC 7.1.1.8]
* PS467_40995: ubiquinol-cytochrome c reductase cytochrome b subunit [K03891; EC 7.1.1.8]
* PS467_15070: penicillin-binding protein 2 [K05364]
* PS467_21440: penicillin-binding protein 2 [K05364]
* PS467_04370: transglycosylase domain-containing protein [K05366; EC 2.4.99.28, 3.4.16.4]
* PS467_26385: transglycosylase domain-containing protein [K05366; EC 2.4.99.28, 3.4.16.4]
* mrdA (PS467_15035): (GenBank) penicillin-binding protein 2 [K05515; EC 3.4.16.4]
* PS467_18325: D-alanyl-D-alanine carboxypeptidase [K07258; EC 3.4.16.4]
* PS467_23270: D-alanyl-D-alanine carboxypeptidase [K07258; EC 3.4.16.4]
* PS467_24760: D-alanyl-D-alanine carboxypeptidase [K07258; EC 3.4.16.4]
* PS467_35210: serine hydrolase [K07258; EC 3.4.16.4]
* PS467_38300: serine hydrolase [K07258; EC 3.4.16.4]
* dacB (PS467_07465): (GenBank) D-alanyl-D-alanine carboxypeptidase/D-alanyl-D-alanine-endopeptidase [K07259; EC 3.4.16.4, 3.4.21.-]
* dacB (PS467_17040): (GenBank) D-alanyl-D-alanine carboxypeptidase/D-alanyl-D-alanine-endopeptidase [K07259; EC 3.4.16.4, 3.4.21.-]
* dacB (PS467_19790): (GenBank) D-alanyl-D-alanine carboxypeptidase/D-alanyl-D-alanine-endopeptidase [K07259; EC 3.4.16.4, 3.4.21.-]
* PS467_00840: glycosyltransferase family 39 protein [K14340; EC 2.4.1.-]
* PS467_17205: hypothetical protein [K14340; EC 2.4.1.-]
* PS467_18580: DoxX family protein [K16937; EC 1.8.5.2]
* PS467_12485: cytochrome c oxidase subunit 4 [K27109; EC 7.1.1.9]

## Modules complete in this genome
* Valine/isoleucine biosynthesis, pyruvate => valine / 2-oxobutanoate => isoleucine (M00019)
* Serine biosynthesis, glycerate-3P => serine (M00020)
* GABA (gamma-Aminobutyrate) shunt (M00027)
* Riboflavin biosynthesis, plants and bacteria, GTP => riboflavin/FMN/FAD (M00125)
* C10-C20 isoprenoid biosynthesis, bacteria (M00364)
* C10-C20 isoprenoid biosynthesis, archaea (M00365)
* Histidine biosynthesis, PRPP => histidine (M00026)
* Ornithine biosynthesis, glutamate => ornithine (M00028)
* Methionine degradation (M00035)
* De novo purine biosynthesis, PRPP + glutamine => IMP (M00048)
* Adenine ribonucleotide biosynthesis, IMP => ADP,ATP (M00049)
* Guanine ribonucleotide biosynthesis, IMP => GDP,GTP (M00050)
* Pyrimidine ribonucleotide biosynthesis, UMP => UDP/UTP,CDP/CTP (M00052)
* Ectoine biosynthesis, aspartate => ectoine (M00033)
* Deoxyribonucleotide biosynthesis, ADP/GDP/CDP/UDP => dATP/dGTP/dCTP/dUTP (M00053)
* beta-Oxidation, acyl-CoA synthesis (M00086)
* ADP-LDmanHep biosynthesis, sedoheptulose-7P => ADP-LDmanHep (M00064)
* Cysteine biosynthesis, homocysteine + serine => cysteine (M00338)
* NADH:quinone oxidoreductase, prokaryotes (M00144)
* Succinate dehydrogenase, prokaryotes (M00149)
* Citrate cycle, first carbon oxidation, oxaloacetate => 2-oxoglutarate (M00010)
* Citrate cycle, second carbon oxidation, 2-oxoglutarate => oxaloacetate (M00011)
* Glycolysis, core module involving three-carbon compounds (M00002)
* Gluconeogenesis, oxaloacetate => fructose-6P (M00003)
* Pentose phosphate pathway (Pentose phosphate cycle) (M00004)
* PRPP biosynthesis, ribose-5P => PRPP (M00005)
* Pentose phosphate pathway, oxidative phase, glucose-6P => ribulose-5P (M00006)
* Glycolysis (Embden-Meyerhof pathway), glucose => pyruvate (M00001)
* NAD biosynthesis, aspartate => quinolinate => NAD (M00115)
* Glutathione biosynthesis, glutamate => glutathione (M00118)
* Pantothenate biosynthesis, valine/L-aspartate => pantothenate (M00119)
* Pentose phosphate pathway, non-oxidative phase, fructose-6P => ribose-5P (M00007)
* Citrate cycle (TCA cycle, Krebs cycle) (M00009)
* Proline biosynthesis, glutamate => proline (M00015)
* Lysine biosynthesis, succinyl-DAP pathway, aspartate => lysine (M00016)
* Threonine biosynthesis, aspartate => homoserine => threonine (M00018)
* Coenzyme A biosynthesis, pantothenate => CoA (M00120)
* Heme biosynthesis, plants and bacteria, glutamate => heme (M00121)
* Cobalamin biosynthesis, cobyrinate a,c-diamide => cobalamin (M00122)
* C5 isoprenoid biosynthesis, non-mevalonate pathway (M00096)
* Lycopene biosynthesis, geranylgeranyl-PP => lycopene (M00097)
* Propanoyl-CoA metabolism, propanoyl-CoA => succinyl-CoA (M00741)
* Assimilatory sulfate reduction, sulfate => H2S (M00176)
* Purine degradation, xanthine => urea (M00546)
* Cytochrome bc1 complex respiratory unit (M00151)
* Cytochrome c oxidase, prokaryotes (M00155)
* Betaine biosynthesis, choline => betaine (M00555)
* Glycine cleavage system (M00621)
* Galactose degradation, Leloir pathway, galactose => alpha-D-glucose-1P (M00632)
* UDP-Gal biosynthesis, Gal => UDP-Gal (M00554)
* Dissimilatory nitrate reduction, nitrate => ammonia (M00530)
* Benzoate degradation, benzoate => catechol / methylbenzoate => methylcatechol (M00551)
* Isoleucine biosynthesis, threonine => 2-oxobutanoate => isoleucine (M00570)
* F-type ATPase, prokaryotes and chloroplasts (M00157)
* Phosphate acetyltransferase-acetate kinase pathway, acetyl-CoA => acetate (M00579)
* Leucine biosynthesis, 2-oxoisovalerate => 2-oxoisocaproate (M00432)
* Fatty acid biosynthesis, elongation (M00083)
* CAM (Crassulacean acid metabolism), dark (M00168)
* Pyruvate oxidation, pyruvate => acetyl-CoA (M00307)
* beta-Oxidation (M00087)
* Phosphatidylethanolamine (PE) biosynthesis, PA => PS => PE (M00093)
* Arginine biosynthesis, ornithine => arginine (M00844)
* Siroheme biosynthesis, glutamyl-tRNA => siroheme (M00846)
* Lipoic acid biosynthesis, plants and bacteria, octanoyl-ACP => dihydrolipoyl-E2/H (M00881)
* Pyrimidine deoxyribonucleotide biosynthesis, UDP => dTTP (M00938)
* Proline degradation, proline => glutamate (M00970)
* Proline metabolism (M00972)
* Lysine degradation, bacteria, L-lysine => glutarate => succinate/acetyl-CoA (M00957)
* Guanine ribonucleotide degradation, GMP => Urate (M00959)
* Heme biosynthesis, bacteria, glutamyl-tRNA => coproporphyrin III => heme (M00926)
* UDP-GlcNAc biosynthesis, prokaryotes, Fru-6P => UDP-GlcNAc (M00909)
* Adenine ribonucleotide degradation, AMP => Urate (M00958)
* Pyridoxal phosphate biosynthesis, R5P + glyceraldehyde-3P + glutamine => pyridoxal-P (M00916)
* Menaquinone biosynthesis, futalosine pathway (M00930)
* Cyclooctatin biosynthesis, dimethylallyl-PP + isopentenyl-PP => cyclooctatin (M00921)
* UDP-MurNAc biosynthesis, Fru-6P => UDP-MurNAc (M00995)
* Ornithine-ammonia cycle (M00978)
* UDP-Galf biosynthesis, UDP-Glc => UDP-Galf (M01004)
* GDP-Man biosynthesis, Fru-6P => GDP-Man (M01000)
